Cardiolipin Biosynthesis CL(18:1(9Z)/20:5(5Z,8Z,11Z,14Z,17Z)/16:1(9Z)/20:3(11Z,14Z,17Z)) (SMP0293190)

Organism: Mus musculus
Category: Metabolite Pathway / Metabolic

Description:
Cardiolipin (CL) is an important component of the inner mitochondrial membrane where it constitutes about 20% of the total lipid composition. It is essential for the optimal function of numerous enzymes that are involved in mitochondrial energy metabolism (Wikipedia). Cardiolipin biosynthesis occurs mainly in the mitochondria, but there also exists an alternative synthesis route for CDP-diacylglycerol that takes place in the endoplasmic reticulum. This second route may supplement this pathway. All membrane-localized enzymes are coloured dark green in the image. First, dihydroxyacetone phosphate (or glycerone phosphate) from glycolysis is used by the cytosolic enzyme glycerol-3-phosphate dehydrogenase [NAD(+)] to synthesize sn-glycerol 3-phosphate. Second, the mitochondrial outer membrane enzyme glycerol-3-phosphate acyltransferase esterifies an acyl-group to the sn-1 position of sn-glycerol 3-phosphate to form 1-acyl-sn-glycerol 3-phosphate (lysophosphatidic acid or LPA). Third, the enzyme 1-acyl-sn-glycerol-3-phosphate acyltransferase converts LPA into phosphatidic acid (PA or 1,2-diacyl-sn-glycerol 3-phosphate) by esterifying an acyl-group to the sn-2 position of the glycerol backbone. PA is then transferred to the inner mitochondrial membrane to continue cardiolipin synthesis. Fourth, magnesium-dependent phosphatidate cytidylyltransferase catalyzes the conversion of PA into CDP-diacylglycerol. Fifth, CDP-diacylglycerol--glycerol-3-phosphate 3-phosphatidyltransferase synthesizes phosphatidylglycerophosphate (PGP). Sixth, phosphatidylglycerophosphatase and protein-tyrosine phosphatase dephosphorylates PGP to form phosphatidylglycerol (PG). Last, cardiolipin synthase catalyzes the synthesis of cardiolipin by transferring a phosphatidyl group from a second CDP-diacylglycerol to PG. It requires a divalent metal cation cofactor.

Proteins:
Glycerol-3-phosphate dehydrogenase [NAD(+)], cytoplasmic (Gpd1, P13707); Glycerol-3-phosphate dehydrogenase [NAD(+)], cytoplasmic (Gpd1, Q5DTS5); 1-Acyl-sn-glycerol-3-phosphate acyltransferase epsilon (Agpat5, Q9D1E8); 1-acyl-sn-glycerol-3-phosphate acyltransferase epsilon (Agpat5, Q8CGN6); Phosphatidate cytidylyltransferase 2 (Cds2, Q99L43); Phosphatidate cytidylyltransferase 2 (Cds2, Q6NSU1); CDP-diacylglycerol--glycerol-3-phosphate 3-phosphatidyltransferase, mitochondrial (Pgs1, Q8BHF7); CDP-diacylglycerol--glycerol-3-phosphate 3-phosphatidyltransferase, mitochondrial (Pgs1, Q8R4R7); Phosphatidylglycerophosphatase and protein-tyrosine phosphatase 1 (Ptpmt1, Q66GT5); Phosphatidylglycerophosphatase and protein-tyrosine phosphatase 1 (Ptpmt1, Q9D622); Glycerol-3-phosphate acyltransferase; Cardiolipin synthase

Genes in the diagram:
Gpam, Crls1

Metabolites:
CDP-DG(18:1(9Z)/20:5(5Z,8Z,11Z,14Z,17Z)); Coenzyme A; Cytidine monophosphate; Cytidine triphosphate; Dihydroxyacetone phosphate; Eicosapentaenoyl-CoA; Glycerol 3-phosphate; Hydrogen Ion; LysoPA(18:1(9Z)/0:0); NAD; NADH; Oleoyl-CoA; PA(18:1(9Z)/20:5(5Z,8Z,11Z,14Z,17Z)); PG(16:0/16:0); PGP(18:1(9Z)/20:5(5Z,8Z,11Z,14Z,17Z)); Phosphate; Pyrophosphate; Water

Reactions among these elements:
1. Dihydroxyacetone phosphate + NADH => Glycerol 3-phosphate + NAD; catalyst: Glycerol-3-phosphate dehydrogenase [NAD(+)], cytoplasmic (Gpd1)
2. CDP-DG(18:1(9Z)/20:5(5Z,8Z,11Z,14Z,17Z)) + Glycerol 3-phosphate => PGP(18:1(9Z)/20:5(5Z,8Z,11Z,14Z,17Z)) + Cytidine monophosphate; catalyst: CDP-diacylglycerol--glycerol-3-phosphate 3-phosphatidyltransferase, mitochondrial
3. Oleoyl-CoA + Glycerol 3-phosphate => Coenzyme A + LysoPA(18:1(9Z)/0:0); catalyst: Glycerol-3-phosphate acyltransferase (Gpam), glycerol-3-phosphate acyltransferase
4. LysoPA(18:1(9Z)/0:0) + Eicosapentaenoyl-CoA => Coenzyme A + PA(18:1(9Z)/20:5(5Z,8Z,11Z,14Z,17Z)); catalyst: 1-Acyl-sn-glycerol-3-phosphate acyltransferase epsilon

References:
PMID 3027100, PMID 3755721, PMID 3015943, PMID 1721057, PMID 16682971, PMID 16141072